Transport, periplasmatic in Escherichia coli MS 145 7 (part 5 of 6)
Subsystem of AGORA2 Escherichia coli MS 145 7, a genome-scale metabolic model of Escherichia coli MS 145 7, version 2.01. It holds 1158 reactions.

reaction | equation | compartment | EC | gene rule | PMID
MNt2pp: manganese transport in via proton symport, periplasmatic | H+ [periplasm] + Mn2+ [periplasm] => H+ [cytosol] + Mn2+ [cytosol] | several | - | - | -
MNLtex: D-Mannitol diffusion extracellular to periplasm | D-Mannitol [extracellular space] <=> D-Mannitol [periplasm] | several | - | - | -
MNLptspp: mannitol transport via PEP:Pyr PTS, periplasmatic | D-Mannitol [periplasm] + Phosphoenolpyruvate [cytosol] => D-Mannitol 1-phosphate [cytosol] + Pyruvate [cytosol] | several | - | - | -
MOPStex: 3-(n-Morpholino)Propanesulfonic Acid diffusion extracellular to periplasm | 3-(n-Morpholino)Propanesulfonic Acid [extracellular space] <=> 3-(n-Morpholino)Propanesulfonic Acid [periplasm] | several | - | - | -
MOPSabcpp: MOPS transport via ABC system, periplasmatic | ATP [cytosol] + H2O [cytosol] + 3-(n-Morpholino)Propanesulfonic Acid [periplasm] => ADP [cytosol] + H+ [cytosol] + 3-(n-Morpholino)Propanesulfonic Acid [cytosol] + phosphate [cytosol] | several | - | - | -
MQN7tepp: Menaquinone 7 secretion, periplasmatic | Menaquinone 7 [cytosol] => Menaquinone 7 [periplasm] | several | - | - | -
MQN7tex: Menaquinone 7 diffusion extracellular to periplasm | Menaquinone 7 [extracellular space] <=> Menaquinone 7 [periplasm] | several | - | - | -
MRPHN_3GLCtex: Morphine 3-Glucuronide diffusion extracellular to periplasm | Morphine 3-Glucuronide [extracellular space] <=> Morphine 3-Glucuronide [periplasm] | several | - | - | -
MRPHN_3GLCt2pp: Glucuronate transport in via proton symport Morphine 3-Glucuronide, periplasmatic | H+ [periplasm] + Morphine 3-Glucuronide [periplasm] => H+ [cytosol] + Morphine 3-Glucuronide [cytosol] | several | - | - | -
MRPHN_6GLCtex: Morphine 6-Glucuronide diffusion extracellular to periplasm | Morphine 6-Glucuronide [extracellular space] <=> Morphine 6-Glucuronide [periplasm] | several | - | - | -
MRPHN_6GLCt2pp: Glucuronate transport in via proton symport Morphine 6-Glucuronide, periplasmatic | H+ [periplasm] + Morphine 6-Glucuronide [periplasm] => H+ [cytosol] + Morphine 6-Glucuronide [cytosol] | several | - | - | -
MRPHNtepp: beta-glucuronidase reaction product export Morphine, periplasmatic | Morphine [cytosol] => Morphine [periplasm] | several | - | - | -
MRPHNtex: Morphine diffusion extracellular to periplasm | Morphine [extracellular space] <=> Morphine [periplasm] | several | - | - | -
MSO3tex: methanesulfonate diffusion extracellular to periplasm | methanesulfonate [extracellular space] <=> methanesulfonate [periplasm] | several | - | - | -
MSO3abcpp: methanesulfonate transport via ABC system (periplasm), periplasmatic | ATP [cytosol] + H2O [cytosol] + methanesulfonate [periplasm] => ADP [cytosol] + H+ [cytosol] + methanesulfonate [cytosol] + phosphate [cytosol] | several | - | - | -
MTHFTepp: Transport of Thf, Extracellular , periplasmatic | 5-Methyltetrahydrofolate [cytosol] => 5-Methyltetrahydrofolate [periplasm] | several | - | - | -
MTZ_GLCtex: Metronidazole Beta-D-Glucuronide diffusion extracellular to periplasm | Metronidazole Beta-D-Glucuronide [extracellular space] <=> Metronidazole Beta-D-Glucuronide [periplasm] | several | - | - | -
MTZ_GLCt2pp: Glucuronate transport in via proton symport Metronidazole Beta-D-Glucuronide, periplasmatic | H+ [periplasm] + Metronidazole Beta-D-Glucuronide [periplasm] => H+ [cytosol] + Metronidazole Beta-D-Glucuronide [cytosol] | several | - | - | -
MTZtepp: beta-glucuronidase reaction product export Metronidazole, periplasmatic | Metronidazole [cytosol] => Metronidazole [periplasm] | several | - | - | -
MTZtex: Metronidazole diffusion extracellular to periplasm | Metronidazole [extracellular space] <=> Metronidazole [periplasm] | several | - | - | -
NA1tex: Sodium diffusion extracellular to periplasm | Sodium [extracellular space] <=> Sodium [periplasm] | several | - | - | -
NACt2rpp: Nicotinic acid transport by proton symport reversible, periplasmatic | H+ [cytosol] + Nicotinate [cytosol] <=> H+ [periplasm] + Nicotinate [periplasm] | several | - | - | -
NACtex: Nicotinate diffusion extracellular to periplasm | Nicotinate [extracellular space] <=> Nicotinate [periplasm] | several | - | - | -
NAt3_1pp: Sodium Proton Antiporter (H:Na Is 1:1), periplasmatic | H+ [periplasm] + Sodium [cytosol] <=> H+ [cytosol] + Sodium [periplasm] | several | - | - | -
NCAMt2rpp: Nicotinamide transport by proton symport reversible, periplasmatic | H+ [cytosol] + Nicotinamide [cytosol] <=> H+ [periplasm] + Nicotinamide [periplasm] | several | - | - | -
NCAMtex: Nicotinamide diffusion extracellular to periplasm | Nicotinamide [extracellular space] <=> Nicotinamide [periplasm] | several | - | - | -
NCHLPHNCLtex: Nitrosochloramphenicol diffusion extracellular to periplasm | Nitrosochloramphenicol [extracellular space] <=> Nitrosochloramphenicol [periplasm] | several | - | - | -
NH4tbpp: Transport of Ammonium ion, periplasmatic | Ammonium [periplasm] <=> Ammonium [cytosol] | several | - | - | -
NH4tex: Ammonium diffusion extracellular to periplasm | Ammonium [extracellular space] <=> Ammonium [periplasm] | several | - | - | -
NMNtex: NMN diffusion extracellular to periplasm | NMN [extracellular space] <=> NMN [periplasm] | several | - | - | -
NMNPpp: NMN permease, periplasmatic | NMN [periplasm] => NMN [cytosol] | several | - | - | -
NO2tex: Nitrite diffusion extracellular to periplasm | Nitrite [extracellular space] <=> Nitrite [periplasm] | several | - | - | -
NO2t2pp: nitrite transport in via proton symport, irreversible, periplasmatic | H+ [periplasm] + Nitrite [periplasm] => H+ [cytosol] + Nitrite [cytosol] | several | - | - | -
NO3t7pp: nitrate transport in via nitrite antiport, periplasmatic | Nitrite [cytosol] + Nitrate [periplasm] => Nitrite [periplasm] + Nitrate [cytosol] | several | - | - | -
NO3tex: Nitrate diffusion extracellular to periplasm | Nitrate [extracellular space] <=> Nitrate [periplasm] | several | - | - | -
NO3abcpp: nitrate transport via ABC system, periplasmatic | ATP [cytosol] + H2O [cytosol] + Nitrate [periplasm] => ADP [cytosol] + H+ [cytosol] + Nitrate [cytosol] + phosphate [cytosol] | several | 3.6.3.26 | - | -
NO3t2pp: nitrate transport in via proton symport, periplasmatic | H+ [periplasm] + Nitrate [periplasm] => H+ [cytosol] + Nitrate [cytosol] | several | - | - | -
NSLDP_M5_GLCtex: Nisoldipine (M5) Glucuronide diffusion extracellular to periplasm | Nisoldipine (M5) Glucuronide [extracellular space] <=> Nisoldipine (M5) Glucuronide [periplasm] | several | - | - | -
NSLDP_M5_GLCt2pp: Glucuronate transport in via proton symport Nisoldipine (M5) Glucuronide, periplasmatic | H+ [periplasm] + Nisoldipine (M5) Glucuronide [periplasm] => H+ [cytosol] + Nisoldipine (M5) Glucuronide [cytosol] | several | - | - | -
NSLDP_M5tepp: beta-glucuronidase reaction product export Nisoldipine (M5), periplasmatic | Nisoldipine (M5) [cytosol] => Nisoldipine (M5) [periplasm] | several | - | - | -
NSLDP_M5tex: Nisoldipine (M5) diffusion extracellular to periplasm | Nisoldipine (M5) [extracellular space] <=> Nisoldipine (M5) [periplasm] | several | - | - | -
NVERP_GLCtex: Norverapamil Glucuronide diffusion extracellular to periplasm | Norverapamil Glucuronide [extracellular space] <=> Norverapamil Glucuronide [periplasm] | several | - | - | -
NVERP_GLCt2pp: Glucuronate transport in via proton symport Norverapamil Glucuronide, periplasmatic | H+ [periplasm] + Norverapamil Glucuronide [periplasm] => H+ [cytosol] + Norverapamil Glucuronide [cytosol] | several | - | - | -
NVERPtex: Norverapamil diffusion extracellular to periplasm | Norverapamil [extracellular space] <=> Norverapamil [periplasm] | several | - | - | -
NZPtex: Nitrazepam, Benzalin, Neozepam diffusion extracellular to periplasm | Nitrazepam, Benzalin, Neozepam [extracellular space] <=> Nitrazepam, Benzalin, Neozepam [periplasm] | several | - | - | -
N_OH_PHTN_GLCtex: N-Hydroxylated Phenacetin Glucuronide diffusion extracellular to periplasm | N-Hydroxylated Phenacetin Glucuronide [extracellular space] <=> N-Hydroxylated Phenacetin Glucuronide [periplasm] | several | - | - | -
N_OH_PHTN_GLCt2pp: Glucuronate transport in via proton symport N-Hydroxylated Phenacetin Glucuronide, periplasmatic | N-Hydroxylated Phenacetin Glucuronide [periplasm] + H+ [periplasm] => N-Hydroxylated Phenacetin Glucuronide [cytosol] + H+ [cytosol] | several | - | - | -
N_OH_PHTNtepp: beta-glucuronidase reaction product export N-Hydroxylated Phenacetin, periplasmatic | N-Hydroxylated Phenacetin [cytosol] => N-Hydroxylated Phenacetin [periplasm] | several | - | - | -
N_OH_PHTNtex: N-Hydroxylated Phenacetin diffusion extracellular to periplasm | N-Hydroxylated Phenacetin [extracellular space] <=> N-Hydroxylated Phenacetin [periplasm] | several | - | - | -
O2t5ipp: O2 transport in via diffusion, periplasmatic | O2 [periplasm] => O2 [cytosol] | several | - | - | -
O2tex: O2 diffusion extracellular to periplasm | O2 [extracellular space] <=> O2 [periplasm] | several | - | - | -
OCDCAtex: octadecanoate (n-C18:0) diffusion extracellular to periplasm | octadecanoate (n-C18:0) [extracellular space] <=> octadecanoate (n-C18:0) [periplasm] | several | - | - | -
OCDCAt2pp: Octadecanoate transport via proton symport, periplasmatic | H+ [periplasm] + octadecanoate (n-C18:0) [periplasm] => H+ [cytosol] + octadecanoate (n-C18:0) [cytosol] | several | - | - | -
ODSM_EGLTMN_GLCtex: O-Desmethylepigalantamine Glucuronide diffusion extracellular to periplasm | O-Desmethylepigalantamine Glucuronide [extracellular space] <=> O-Desmethylepigalantamine Glucuronide [periplasm] | several | - | - | -
ODSM_EGLTMN_GLCt2pp: Glucuronate transport in via proton symport O-Desmethylepigalantamine Glucuronide, periplasmatic | H+ [periplasm] + O-Desmethylepigalantamine Glucuronide [periplasm] => H+ [cytosol] + O-Desmethylepigalantamine Glucuronide [cytosol] | several | - | - | -
ODSM_EGLTMNtepp: beta-glucuronidase reaction product export O-Desmethylepigalantamine, periplasmatic | O-Desmethylepigalantamine [cytosol] => O-Desmethylepigalantamine [periplasm] | several | - | - | -
ODSM_EGLTMNtex: O-Desmethylepigalantamine diffusion extracellular to periplasm | O-Desmethylepigalantamine [extracellular space] <=> O-Desmethylepigalantamine [periplasm] | several | - | - | -
ODSM_GLTMN_GLCtex: O-Desmethylgalantamine Glucuronide diffusion extracellular to periplasm | O-Desmethylgalantamine Glucuronide [extracellular space] <=> O-Desmethylgalantamine Glucuronide [periplasm] | several | - | - | -
ODSM_GLTMN_GLCt2pp: Glucuronate transport in via proton symport O-Desmethylgalantamine Glucuronide, periplasmatic | H+ [periplasm] + O-Desmethylgalantamine Glucuronide [periplasm] => H+ [cytosol] + O-Desmethylgalantamine Glucuronide [cytosol] | several | - | - | -
ODSM_GLTMNtepp: beta-glucuronidase reaction product export O-Desmethylgalantamine, periplasmatic | O-Desmethylgalantamine [cytosol] => O-Desmethylgalantamine [periplasm] | several | - | - | -
ODSM_GLTMNtex: O-Desmethylgalantamine diffusion extracellular to periplasm | O-Desmethylgalantamine [extracellular space] <=> O-Desmethylgalantamine [periplasm] | several | - | - | -
OH_ETR_GLCtex: Etravarine Monohydroxylated Glucuronide (M7) diffusion extracellular to periplasm | Etravarine Monohydroxylated Glucuronide (M7) [extracellular space] <=> Etravarine Monohydroxylated Glucuronide (M7) [periplasm] | several | - | - | -
OH_ETR_GLCt2pp: Glucuronate transport in via proton symport Etravarine Monohydroxylated Glucuronide (M7), periplasmatic | H+ [periplasm] + Etravarine Monohydroxylated Glucuronide (M7) [periplasm] => H+ [cytosol] + Etravarine Monohydroxylated Glucuronide (M7) [cytosol] | several | - | - | -
OH_ETRtepp: beta-glucuronidase reaction product export Etravarine Monohydroxylated (M1  M2  M3), periplasmatic | Etravarine Monohydroxylated (M1, M2, M3) [cytosol] => Etravarine Monohydroxylated (M1, M2, M3) [periplasm] | several | - | - | -
OH_ETRtex: Etravarine Monohydroxylated (M1, M2, M3) diffusion extracellular to periplasm | Etravarine Monohydroxylated (M1, M2, M3) [extracellular space] <=> Etravarine Monohydroxylated (M1, M2, M3) [periplasm] | several | - | - | -
OH_PBL_GLCtex: Phenobarbital O-Glucuronide diffusion extracellular to periplasm | Phenobarbital O-Glucuronide [extracellular space] <=> Phenobarbital O-Glucuronide [periplasm] | several | - | - | -
OH_PBL_GLCt2pp: Glucuronate transport in via proton symport Phenobarbital O-Glucuronide, periplasmatic | H+ [periplasm] + Phenobarbital O-Glucuronide [periplasm] => H+ [cytosol] + Phenobarbital O-Glucuronide [cytosol] | several | - | - | -
OH_PBLtepp: beta-glucuronidase reaction product export P-Hydroxyphenobarbital, periplasmatic | P-Hydroxyphenobarbital [cytosol] => P-Hydroxyphenobarbital [periplasm] | several | - | - | -
OH_PBLtex: P-Hydroxyphenobarbital diffusion extracellular to periplasm | P-Hydroxyphenobarbital [extracellular space] <=> P-Hydroxyphenobarbital [periplasm] | several | - | - | -
OXAtepp: Oxalate secretion by diffusion, periplasmatic | oxalate(2-) [cytosol] => oxalate(2-) [periplasm] | several | - | - | -
OXAtex: oxalate(2-) diffusion extracellular to periplasm | oxalate(2-) [extracellular space] <=> oxalate(2-) [periplasm] | several | - | - | -
PACtex: phenylacetate diffusion extracellular to periplasm | phenylacetate [extracellular space] <=> phenylacetate [periplasm] | several | - | - | -
PACt2rpp: phenylacetate transport in via proton symporter, periplasmatic | H+ [periplasm] + phenylacetate [periplasm] <=> H+ [cytosol] + phenylacetate [cytosol] | several | - | - | -
PBtex: Lead diffusion extracellular to periplasm | Lead [extracellular space] <=> Lead [periplasm] | several | - | - | -
PBtpp: Lead (Pb+2) ABC transporter, periplasmatic | ATP [cytosol] + H2O [cytosol] + Lead [cytosol] => ADP [cytosol] + H+ [cytosol] + Lead [periplasm] + phosphate [cytosol] | several | - | - | -
PCRESOLtex: p-Cresol diffusion extracellular to periplasm | p-Cresol [extracellular space] <=> p-Cresol [periplasm] | several | - | - | -
PCRESOLt2rpp: p-cresol transport via proton symport, periplasmatic | H+ [periplasm] + p-Cresol [periplasm] <=> H+ [cytosol] + p-Cresol [cytosol] | several | - | - | -
PHEMEtex: Protoheme diffusion extracellular to periplasm | Protoheme [extracellular space] <=> Protoheme [periplasm] | several | - | - | -
HEMEtipp: Heme transport via ABC system, periplasmatic | ATP [cytosol] + H2O [cytosol] + Protoheme [periplasm] => ADP [cytosol] + H+ [cytosol] + Protoheme [cytosol] + phosphate [cytosol] | several | - | - | -
PHE_Ltex: L-phenylalanine diffusion extracellular to periplasm | L-phenylalanine [extracellular space] <=> L-phenylalanine [periplasm] | several | - | - | -
PHEt2pp: L-phenylalanine transport via proton symport, periplasmatic | H+ [periplasm] + L-phenylalanine [periplasm] => H+ [cytosol] + L-phenylalanine [cytosol] | several | - | - | -
PHEtecpp: Transport of L-Phenylalanine  via Diffusion, periplasmatic | L-phenylalanine [periplasm] <=> L-phenylalanine [cytosol] | several | - | - | -
PHPPA_GLCtex: 3-(3-Hydroxyphenyl)Propionate Glucuronide diffusion extracellular to periplasm | 3-(3-Hydroxyphenyl)Propionate Glucuronide [extracellular space] <=> 3-(3-Hydroxyphenyl)Propionate Glucuronide [periplasm] | several | - | - | -
PHPPA_GLCt2pp: Glucuronate transport in via proton symport 3-(3-Hydroxyphenyl)Propionate Glucuronide, periplasmatic | H+ [periplasm] + 3-(3-Hydroxyphenyl)Propionate Glucuronide [periplasm] => H+ [cytosol] + 3-(3-Hydroxyphenyl)Propionate Glucuronide [cytosol] | several | - | - | -
PHPPAtepp: beta-glucuronidase reaction product export 3-(3-hydroxyphenyl)propionate, periplasmatic | p-hydroxyphenylpropionic acid [cytosol] => p-hydroxyphenylpropionic acid [periplasm] | several | - | - | -
PHPPAtex: p-hydroxyphenylpropionic acid diffusion extracellular to periplasm | p-hydroxyphenylpropionic acid [extracellular space] <=> p-hydroxyphenylpropionic acid [periplasm] | several | - | - | -
PHTN_GLCtex: Phenacetin Glucuronide diffusion extracellular to periplasm | Phenacetin Glucuronide [extracellular space] <=> Phenacetin Glucuronide [periplasm] | several | - | - | -
PHTN_GLCt2pp: Glucuronate transport in via proton symport Phenacetin Glucuronide, periplasmatic | H+ [periplasm] + Phenacetin Glucuronide [periplasm] => H+ [cytosol] + Phenacetin Glucuronide [cytosol] | several | - | - | -
PIMEtex: Pimelate diffusion extracellular to periplasm | Pimelate [extracellular space] <=> Pimelate [periplasm] | several | - | - | -
PIMEtrpp: pimelate transport via diffusion, reversible, periplasmatic | Pimelate [periplasm] <=> Pimelate [cytosol] | several | - | - | -
PIabcpp: phosphate transport via ABC system, periplasmatic | ATP [cytosol] + H2O [cytosol] + phosphate [periplasm] => ADP [cytosol] + H+ [cytosol] + 2 phosphate [cytosol] | several | - | - | -
PIt6bipp: PIt6b irreversible, periplasmatic | H+ [periplasm] + phosphate [periplasm] => H+ [cytosol] + phosphate [cytosol] | several | - | - | -
PIt7irpp: PIt7ir, periplasmatic | 3 Sodium [periplasm] + phosphate [periplasm] => 3 Sodium [cytosol] + phosphate [cytosol] | several | - | - | -
PItex: hydrogenphosphate diffusion extracellular to periplasm | phosphate [extracellular space] <=> phosphate [periplasm] | several | - | - | -
PNTO_Rtex: (R)-Pantothenate diffusion extracellular to periplasm | (R)-Pantothenate [extracellular space] <=> (R)-Pantothenate [periplasm] | several | - | - | -
PNTOt4pp: Pantothenate sodium symporter, periplasmatic | Sodium [periplasm] + (R)-Pantothenate [periplasm] => Sodium [cytosol] + (R)-Pantothenate [cytosol] | several | - | - | -
PPAt2rpp: Propionate transport via proton symport reversible, periplasmatic | H+ [cytosol] + Propionate [cytosol] <=> H+ [periplasm] + Propionate [periplasm] | several | - | - | -
PPAtex: propionate diffusion extracellular to periplasm | Propionate [extracellular space] <=> Propionate [periplasm] | several | - | - | -
PPItepp: Diphosphate exporter, periplasmatic | Diphosphate [cytosol] => Diphosphate [periplasm] | several | - | - | -
PPItex: Diphosphate diffusion extracellular to periplasm | Diphosphate [extracellular space] <=> Diphosphate [periplasm] | several | - | - | -
PPPNtex: Phenylpropanoate diffusion extracellular to periplasm | Phenylpropanoate [extracellular space] <=> Phenylpropanoate [periplasm] | several | - | - | -
PPPNt2rpp: 3-phenylpropionate transport via proton symport, reversible, periplasmatic | H+ [periplasm] + Phenylpropanoate [periplasm] <=> H+ [cytosol] + Phenylpropanoate [cytosol] | several | - | - | -
PROB_GLCtex: Probenecid Acyl Beta-D-Glucuronide diffusion extracellular to periplasm | Probenecid Acyl Beta-D-Glucuronide [extracellular space] <=> Probenecid Acyl Beta-D-Glucuronide [periplasm] | several | - | - | -
PROB_GLCt2pp: Glucuronate transport in via proton symport Probenecid Acyl Beta-D-Glucuronide, periplasmatic | H+ [periplasm] + Probenecid Acyl Beta-D-Glucuronide [periplasm] => H+ [cytosol] + Probenecid Acyl Beta-D-Glucuronide [cytosol] | several | - | - | -
PROBtepp: beta-glucuronidase reaction product export Probenecid, periplasmatic | Probenecid [cytosol] => Probenecid [periplasm] | several | - | - | -
PROBtex: Probenecid diffusion extracellular to periplasm | Probenecid [extracellular space] <=> Probenecid [periplasm] | several | - | - | -
PRONT_GLCtex: Prontosil Glucuronide diffusion extracellular to periplasm | Prontosil Glucuronide [extracellular space] <=> Prontosil Glucuronide [periplasm] | several | - | - | -
PRONT_GLCt2pp: Glucuronate transport in via proton symport Prontosil Glucuronide, periplasmatic | H+ [periplasm] + Prontosil Glucuronide [periplasm] => H+ [cytosol] + Prontosil Glucuronide [cytosol] | several | - | - | -
PRONTtepp: beta-glucuronidase reaction product export Prontosil, periplasmatic | Prontosil [cytosol] => Prontosil [periplasm] | several | - | - | -
PRONTtex: Prontosil diffusion extracellular to periplasm | Prontosil [extracellular space] <=> Prontosil [periplasm] | several | - | - | -
PROPL_GLCtex: Propranolol Glucuronide diffusion extracellular to periplasm | Propranolol Glucuronide [extracellular space] <=> Propranolol Glucuronide [periplasm] | several | - | - | -
PROPL_GLCt2pp: Glucuronate transport in via proton symport Propranolol Glucuronide, periplasmatic | H+ [periplasm] + Propranolol Glucuronide [periplasm] => H+ [cytosol] + Propranolol Glucuronide [cytosol] | several | - | - | -
PROPLtepp: beta-glucuronidase reaction product export Propranolol, periplasmatic | Propranolol [cytosol] => Propranolol [periplasm] | several | - | - | -
PROPLtex: Propranolol diffusion extracellular to periplasm | Propranolol [extracellular space] <=> Propranolol [periplasm] | several | - | - | -
PRO_Ltex: L-proline diffusion extracellular to periplasm | L-proline [extracellular space] <=> L-proline [periplasm] | several | - | - | -
PROPAT4tepp: Transport of Proline via Pat4, periplasmatic | L-proline [periplasm] <=> L-proline [cytosol] | several | - | - | -
PROabcpp: L-proline transport via ABC system, periplasmatic | ATP [cytosol] + H2O [cytosol] + L-proline [periplasm] => ADP [cytosol] + H+ [cytosol] + phosphate [cytosol] + L-proline [cytosol] | several | - | - | -
PROt2pp: L proline transport in via proton symport, periplasmatic | H+ [periplasm] + L-proline [periplasm] => H+ [cytosol] + L-proline [cytosol] | several | - | - | -
PROt4pp: Na+/Proline-L Symporter, periplasmatic | Sodium [periplasm] + L-proline [periplasm] => Sodium [cytosol] + L-proline [cytosol] | several | - | - | -
PRX_MII_GLCtex: Paroxetine Mii Glucuronide diffusion extracellular to periplasm | Paroxetine Mii Glucuronide [extracellular space] <=> Paroxetine Mii Glucuronide [periplasm] | several | - | - | -
PRX_MII_GLCt2pp: Glucuronate transport in via proton symport Paroxetine Mii Glucuronide, periplasmatic | H+ [periplasm] + Paroxetine Mii Glucuronide [periplasm] => H+ [cytosol] + Paroxetine Mii Glucuronide [cytosol] | several | - | - | -
PRX_MIItepp: beta-glucuronidase reaction product export Paroxetine Mii, periplasmatic | Paroxetine Mii [cytosol] => Paroxetine Mii [periplasm] | several | - | - | -
PRX_MIItex: Paroxetine Mii diffusion extracellular to periplasm | Paroxetine Mii [extracellular space] <=> Paroxetine Mii [periplasm] | several | - | - | -
PRX_MI_GLCtex: Paroxetine Mi Glucuronide diffusion extracellular to periplasm | Paroxetine Mi Glucuronide [extracellular space] <=> Paroxetine Mi Glucuronide [periplasm] | several | - | - | -
PRX_MI_GLCt2pp: Glucuronate transport in via proton symport Paroxetine Mi Glucuronide, periplasmatic | H+ [periplasm] + Paroxetine Mi Glucuronide [periplasm] => H+ [cytosol] + Paroxetine Mi Glucuronide [cytosol] | several | - | - | -
PRX_MItepp: beta-glucuronidase reaction product export Paroxetine Mi, periplasmatic | Paroxetine Mi [cytosol] => Paroxetine Mi [periplasm] | several | - | - | -
PRX_MItex: Paroxetine Mi diffusion extracellular to periplasm | Paroxetine Mi [extracellular space] <=> Paroxetine Mi [periplasm] | several | - | - | -
PTVSTGLUCtex: pitavastatin-glucuronide diffusion extracellular to periplasm | pitavastatin-glucuronide [extracellular space] <=> pitavastatin-glucuronide [periplasm] | several | - | - | -
PTVSTGLUCt2pp: Glucuronate transport in via proton symport pitavastatin-glucuronide, periplasmatic | H+ [periplasm] + pitavastatin-glucuronide [periplasm] => H+ [cytosol] + pitavastatin-glucuronide [cytosol] | several | - | - | -
PTVSTtepp: beta-glucuronidase reaction product export pitavastatin, periplasmatic | pitavastatin [cytosol] => pitavastatin [periplasm] | several | - | - | -
PTVSTtex: pitavastatin diffusion extracellular to periplasm | pitavastatin [extracellular space] <=> pitavastatin [periplasm] | several | - | - | -
PVSGLUCtex: pravastatin glucuronide diffusion extracellular to periplasm | pravastatin glucuronide [extracellular space] <=> pravastatin glucuronide [periplasm] | several | - | - | -
PVSGLUCt2pp: Glucuronate transport in via proton symport pravastatin glucuronide, periplasmatic | H+ [periplasm] + pravastatin glucuronide [periplasm] => H+ [cytosol] + pravastatin glucuronide [cytosol] | several | - | - | -
PVStepp: beta-glucuronidase reaction product export pravastatin, periplasmatic | pravastatin [cytosol] => pravastatin [periplasm] | several | - | - | -
PVStex: pravastatin diffusion extracellular to periplasm | pravastatin [extracellular space] <=> pravastatin [periplasm] | several | - | - | -
PYDAMtex: Pyridoxamine diffusion extracellular to periplasm | Pyridoxamine [extracellular space] <=> Pyridoxamine [periplasm] | several | - | - | -
PYDAMabcpp: Pyridoxamine transport via ECF transporter, periplasmatic | ATP [cytosol] + H2O [cytosol] + Pyridoxamine [periplasm] => ADP [cytosol] + H+ [cytosol] + phosphate [cytosol] + Pyridoxamine [cytosol] | several | - | - | -
PYDXNtex: Pyridoxine diffusion extracellular to periplasm | Pyridoxine [extracellular space] <=> Pyridoxine [periplasm] | several | - | - | -
PYDXNabcpp: Pyridoxine transport via ECF transporter, periplasmatic | ATP [cytosol] + H2O [cytosol] + Pyridoxine [periplasm] => ADP [cytosol] + H+ [cytosol] + phosphate [cytosol] + Pyridoxine [cytosol] | several | - | - | -
PYDXtex: Pyridoxal diffusion extracellular to periplasm | Pyridoxal [extracellular space] <=> Pyridoxal [periplasm] | several | - | - | -
PYDXabcpp: Pyridoxal transport via ECF transporter, periplasmatic | ATP [cytosol] + H2O [cytosol] + Pyridoxal [periplasm] => ADP [cytosol] + H+ [cytosol] + phosphate [cytosol] + Pyridoxal [cytosol] | several | - | - | -
R406_GLCtex: Lactam N-Glucuronide Of R406 diffusion extracellular to periplasm | Lactam N-Glucuronide Of R406 [extracellular space] <=> Lactam N-Glucuronide Of R406 [periplasm] | several | - | - | -
R406_GLCt2pp: Glucuronate transport in via proton symport Lactam N-Glucuronide Of R406, periplasmatic | H+ [periplasm] + Lactam N-Glucuronide Of R406 [periplasm] => H+ [cytosol] + Lactam N-Glucuronide Of R406 [cytosol] | several | - | - | -
R406tepp: beta-glucuronidase reaction product export R406, periplasmatic | R406 [cytosol] => R406 [periplasm] | several | - | - | -
R406tex: R406 diffusion extracellular to periplasm | R406 [extracellular space] <=> R406 [periplasm] | several | - | - | -
R529_GLCtex: Glucuronide R529 diffusion extracellular to periplasm | Glucuronide R529 [extracellular space] <=> Glucuronide R529 [periplasm] | several | - | - | -
R529_GLCt2pp: Glucuronate transport in via proton symport Glucuronide R529, periplasmatic | H+ [periplasm] + Glucuronide R529 [periplasm] => H+ [cytosol] + Glucuronide R529 [cytosol] | several | - | - | -
R529tepp: beta-glucuronidase reaction product export R529, periplasmatic | R529 [cytosol] => R529 [periplasm] | several | - | - | -
R529tex: R529 diffusion extracellular to periplasm | R529 [extracellular space] <=> R529 [periplasm] | several | - | - | -
R788tex: R788 (Fostamatinib) diffusion extracellular to periplasm | R788 (Fostamatinib) [extracellular space] <=> R788 (Fostamatinib) [periplasm] | several | - | - | -
REGFNB_GLCtex: regorafenib-N-?î?Ö-glucuronide diffusion extracellular to periplasm | regorafenib-N-ß-glucuronide [extracellular space] <=> regorafenib-N-ß-glucuronide [periplasm] | several | - | - | -
REGFNB_GLCt2pp: Glucuronate transport in via proton symport regorafenib-glucuronide, periplasmatic | H+ [periplasm] + regorafenib-N-ß-glucuronide [periplasm] => H+ [cytosol] + regorafenib-N-ß-glucuronide [cytosol] | several | - | - | -
REGFNBtepp: beta-glucuronidase reaction product export regorafenib, periplasmatic | Regorafenib [cytosol] => Regorafenib [periplasm] | several | - | - | -
REGFNBtex: Regorafenib diffusion extracellular to periplasm | Regorafenib [extracellular space] <=> Regorafenib [periplasm] | several | - | - | -
REP_GLCtex: Repaglinide Acyl-Beta-D-Glucuronide diffusion extracellular to periplasm | Repaglinide Acyl-Beta-D-Glucuronide [extracellular space] <=> Repaglinide Acyl-Beta-D-Glucuronide [periplasm] | several | - | - | -
REP_GLCt2pp: Glucuronate transport in via proton symport Repaglinide Acyl-Beta-D-Glucuronide, periplasmatic | H+ [periplasm] + Repaglinide Acyl-Beta-D-Glucuronide [periplasm] => H+ [cytosol] + Repaglinide Acyl-Beta-D-Glucuronide [cytosol] | several | - | - | -
REPtepp: beta-glucuronidase reaction product export Repaglinide, periplasmatic | Repaglinide [cytosol] => Repaglinide [periplasm] | several | - | - | -
REPtex: Repaglinide diffusion extracellular to periplasm | Repaglinide [extracellular space] <=> Repaglinide [periplasm] | several | - | - | -
RIBFLVtex: Riboflavin diffusion extracellular to periplasm | Riboflavin [extracellular space] <=> Riboflavin [periplasm] | several | - | - | -
RIBFLVt2rpp: riboflavin transport in via proton symport reversible, periplasmatic | H+ [periplasm] + Riboflavin [periplasm] <=> H+ [cytosol] + Riboflavin [cytosol] | several | - | - | -
RIB_Dtex: D-ribose diffusion extracellular to periplasm | D-ribose [extracellular space] <=> D-ribose [periplasm] | several | - | - | -
RIBabcpp: D-ribose transport via ABC system, periplasmatic | ATP [cytosol] + H2O [cytosol] + D-ribose [periplasm] => ADP [cytosol] + H+ [cytosol] + phosphate [cytosol] + D-ribose [cytosol] | several | 3.6.3.17 | - | -
RIBABCtepp: D-ribose transport out via ABC system, periplasmatic | ATP [cytosol] + H2O [cytosol] + D-ribose [cytosol] => ADP [cytosol] + H+ [cytosol] + phosphate [cytosol] + D-ribose [periplasm] | several | - | - | -
RMNtex: L-Rhamnose diffusion extracellular to periplasm | L-Rhamnose [extracellular space] <=> L-Rhamnose [periplasm] | several | - | - | -
RMNt2pp: L-rhamnose transport via proton symport, periplasmatic | H+ [periplasm] + L-Rhamnose [periplasm] <=> H+ [cytosol] + L-Rhamnose [cytosol] | several | - | - | -
RPN_104557_CB_GLCtex: SKF 104557 Carbamyl Glucuronide diffusion extracellular to periplasm | SKF 104557 Carbamyl Glucuronide [extracellular space] <=> SKF 104557 Carbamyl Glucuronide [periplasm] | several | - | - | -
RPN_104557_CB_GLCt2pp: Glucuronate transport in via proton symport SKF 104557 Carbamyl Glucuronide, periplasmatic | H+ [periplasm] + SKF 104557 Carbamyl Glucuronide [periplasm] => H+ [cytosol] + SKF 104557 Carbamyl Glucuronide [cytosol] | several | - | - | -
RPN_104557tepp: beta-glucuronidase reaction product export SKF 104557  (N-Despropyl Ropinirole), periplasmatic | SKF 104557 (N-Despropyl Ropinirole) [cytosol] => SKF 104557 (N-Despropyl Ropinirole) [periplasm] | several | - | - | -
RPN_104557tex: SKF 104557  (N-Despropyl Ropinirole) diffusion extracellular to periplasm | SKF 104557 (N-Despropyl Ropinirole) [extracellular space] <=> SKF 104557 (N-Despropyl Ropinirole) [periplasm] | several | - | - | -
RPN_96990_GLCtex: SKF 96990 Glucuronide diffusion extracellular to periplasm | SKF 96990 Glucuronide [extracellular space] <=> SKF 96990 Glucuronide [periplasm] | several | - | - | -
RPN_96990_GLCt2pp: Glucuronate transport in via proton symport SKF 96990 Glucuronide, periplasmatic | H+ [periplasm] + SKF 96990 Glucuronide [periplasm] => H+ [cytosol] + SKF 96990 Glucuronide [cytosol] | several | - | - | -
RPN_96990tepp: beta-glucuronidase reaction product export SKF 96990, periplasmatic | SKF 96990 [cytosol] => SKF 96990 [periplasm] | several | - | - | -
RPN_96990tex: SKF 96990 diffusion extracellular to periplasm | SKF 96990 [extracellular space] <=> SKF 96990 [periplasm] | several | - | - | -
RPN_OH_GLCtex: SKF 89124 Glucuronide diffusion extracellular to periplasm | SKF 89124 Glucuronide [extracellular space] <=> SKF 89124 Glucuronide [periplasm] | several | - | - | -
RPN_OH_GLCt2pp: Glucuronate transport in via proton symport SKF 89124 Glucuronide, periplasmatic | H+ [periplasm] + SKF 89124 Glucuronide [periplasm] => H+ [cytosol] + SKF 89124 Glucuronide [cytosol] | several | - | - | -
RPN_OHtepp: beta-glucuronidase reaction product export Hydroxy Ropinirole, periplasmatic | Hydroxy Ropinirole [cytosol] => Hydroxy Ropinirole [periplasm] | several | - | - | -
RPN_OHtex: Hydroxy Ropinirole diffusion extracellular to periplasm | Hydroxy Ropinirole [extracellular space] <=> Hydroxy Ropinirole [periplasm] | several | - | - | -
RSVGLUCtex: rosuvastatin-glucuronide diffusion extracellular to periplasm | rosuvastatin-glucuronide [extracellular space] <=> rosuvastatin-glucuronide [periplasm] | several | - | - | -
RSVGLUCt2pp: Glucuronate transport in via proton symport rosuvastatin-glucuronide, periplasmatic | H+ [periplasm] + rosuvastatin-glucuronide [periplasm] => H+ [cytosol] + rosuvastatin-glucuronide [cytosol] | several | - | - | -
RSVtepp: beta-glucuronidase reaction product export rosuvastatin, periplasmatic | rosuvastatin [cytosol] => rosuvastatin [periplasm] | several | - | - | -
RSVtex: rosuvastatin diffusion extracellular to periplasm | rosuvastatin [extracellular space] <=> rosuvastatin [periplasm] | several | - | - | -
R_6OH_WARF_GLCtex: R-6-Hydroxywarfarin Glucuronate diffusion extracellular to periplasm | R-6-Hydroxywarfarin Glucuronate [extracellular space] <=> R-6-Hydroxywarfarin Glucuronate [periplasm] | several | - | - | -
R_6OH_WARF_GLCt2pp: Glucuronate transport in via proton symport R-6-Hydroxywarfarin Glucuronate, periplasmatic | R-6-Hydroxywarfarin Glucuronate [periplasm] + H+ [periplasm] => R-6-Hydroxywarfarin Glucuronate [cytosol] + H+ [cytosol] | several | - | - | -
R_6OH_WARFtepp: beta-glucuronidase reaction product export R-6-Hydroxywarfarin, periplasmatic | R-6-Hydroxywarfarin [cytosol] => R-6-Hydroxywarfarin [periplasm] | several | - | - | -
R_6OH_WARFtex: R-6-Hydroxywarfarin diffusion extracellular to periplasm | R-6-Hydroxywarfarin [extracellular space] <=> R-6-Hydroxywarfarin [periplasm] | several | - | - | -
R_7OH_WARF_GLCtex: R-7-Hydroxy Warfarin Glucuronate diffusion extracellular to periplasm | R-7-Hydroxy Warfarin Glucuronate [extracellular space] <=> R-7-Hydroxy Warfarin Glucuronate [periplasm] | several | - | - | -
R_7OH_WARF_GLCt2pp: Glucuronate transport in via proton symport R-7-Hydroxy Warfarin Glucuronate, periplasmatic | R-7-Hydroxy Warfarin Glucuronate [periplasm] + H+ [periplasm] => R-7-Hydroxy Warfarin Glucuronate [cytosol] + H+ [cytosol] | several | - | - | -
R_7OH_WARFtepp: beta-glucuronidase reaction product export R-7-Hydroxywarfarin, periplasmatic | R-7-Hydroxywarfarin [cytosol] => R-7-Hydroxywarfarin [periplasm] | several | - | - | -
R_7OH_WARFtex: R-7-Hydroxywarfarin diffusion extracellular to periplasm | R-7-Hydroxywarfarin [extracellular space] <=> R-7-Hydroxywarfarin [periplasm] | several | - | - | -
R_8OH_WARF_GLCtex: R-8-Hydroxywarfarin Glucuronate diffusion extracellular to periplasm | R-8-Hydroxywarfarin Glucuronate [extracellular space] <=> R-8-Hydroxywarfarin Glucuronate [periplasm] | several | - | - | -
R_8OH_WARF_GLCt2pp: Glucuronate transport in via proton symport R-8-Hydroxywarfarin Glucuronate, periplasmatic | R-8-Hydroxywarfarin Glucuronate [periplasm] + H+ [periplasm] => R-8-Hydroxywarfarin Glucuronate [cytosol] + H+ [cytosol] | several | - | - | -
R_8OH_WARFtepp: beta-glucuronidase reaction product export R-8-Hydroxywarfarin, periplasmatic | R-8-Hydroxywarfarin [cytosol] => R-8-Hydroxywarfarin [periplasm] | several | - | - | -
R_8OH_WARFtex: R-8-Hydroxywarfarin diffusion extracellular to periplasm | R-8-Hydroxywarfarin [extracellular space] <=> R-8-Hydroxywarfarin [periplasm] | several | - | - | -
SALCNtex: Salicin diffusion extracellular to periplasm | Salicin [extracellular space] <=> Salicin [periplasm] | several | - | - | -
SALCptspp: salicin transport via PEP:Pyr PTS, periplasmatic | Phosphoenolpyruvate [cytosol] + Salicin [periplasm] => Pyruvate [cytosol] + Salicin 6-phosphate [cytosol] | several | - | - | -
SBT_Dtex: D-glucitol diffusion extracellular to periplasm | D-glucitol [extracellular space] <=> D-glucitol [periplasm] | several | - | - | -
SBTptspp: D sorbitol transport via PEPPyr PTS, periplasmatic | Phosphoenolpyruvate [cytosol] + D-glucitol [periplasm] => Pyruvate [cytosol] + D-Sorbitol 6-phosphate [cytosol] | several | - | - | -
SB_611855tepp: beta-glucuronidase reaction product export Sb-611855 (Intermediate Of M3), periplasmatic | Sb-611855 (Intermediate Of M3) [cytosol] => Sb-611855 (Intermediate Of M3) [periplasm] | several | - | - | -
SB_611855tex: Sb-611855 (Intermediate Of M3) diffusion extracellular to periplasm | Sb-611855 (Intermediate Of M3) [extracellular space] <=> Sb-611855 (Intermediate Of M3) [periplasm] | several | - | - | -
SB_Ytepp: beta-glucuronidase reaction product export Sb_Y (Intermediate Of M4), periplasmatic | Sb_Y (Intermediate Of M4) [cytosol] => Sb_Y (Intermediate Of M4) [periplasm] | several | - | - | -
SB_Ytex: Sb_Y (Intermediate Of M4) diffusion extracellular to periplasm | Sb_Y (Intermediate Of M4) [extracellular space] <=> Sb_Y (Intermediate Of M4) [periplasm] | several | - | - | -
SCH_488128tex: SCH 488128 diffusion extracellular to periplasm | SCH 488128 [extracellular space] <=> SCH 488128 [periplasm] | several | - | - | -